A KEGG organism pathway
Organism: Flavisolibacter ginsenosidimutans (Prokaryotes > Bacteria > Bacteroidota > Flavisolibacter)
Derived from the reference map by orthology, which does not show that the pathway is active here.

Reaction sequence 1 (genes listed for only part of it)
1) Nitrate => Nitrite. Reaction R00798. No gene is listed for this step.
2) Nitrite => Nitric oxide. Nitric oxide + H2O + Ferricytochrome c <=> Nitrite + Ferrocytochrome c + H+ (R00783, EC 1.7.2.1). Catalysed by nitrite reductase (NO-forming): FSB75_01295. Alternatively: Nitric oxide + H2O + Oxidized azurin <=> Nitrite + Reduced azurin + H+ (R00785, EC 1.7.2.1). Catalysed by nitrite reductase (NO-forming): FSB75_01295.
3) Nitric oxide => Nitrous oxide. Reaction R00294. No gene is listed for this step.
4) Nitrous oxide => Nitrogen. Nitrogen + 2 Ferricytochrome c + H2O <=> Nitrous oxide + 2 Ferrocytochrome c + 2 H+ (R02804, EC 1.7.2.4). Catalysed by nitrous-oxide reductase: nosZ (FSB75_05815).

Reaction sequence 2
1) Nitrate => Nitrite. Nitrite + H2O + 2 Oxidized ferredoxin <=> Nitrate + 2 Reduced ferredoxin (R00791, EC 1.7.7.2). Catalysed by ferredoxin-nitrate reductase: FSB75_09505.
2) Nitrite => Ammonia. Ammonia + 3 NAD+ + 2 H2O <=> Nitrite + 3 NADH + 3 H+ (R00787, EC 1.7.1.15). Catalysed by nitrite reductase (NADH) large subunit: nirB (FSB75_09525); nitrite reductase (NADH) small subunit: nirD (FSB75_09520).

This pathway is Nitrogen cycle - Flavisolibacter ginsenosidimutans.
KEGG pathway fgg01310
Class: Pathway map
